Ascorbate and aldarate metabolism in Streptococcus parauberis KRS 02083
Subsystem of AGORA2 Streptococcus parauberis KRS 02083, a genome-scale metabolic model of Streptococcus parauberis KRS 02083, version 2.01. It holds 3 reactions and 5 genes.

reaction | equation | compartment | EC | gene rule | PMID
ASCBPL: L-ascorbate 6-phosphate lactonase | L-ascorbate-6-phosphate + Water -> 3-keto-L-gulonate-6-phosphate + proton | cytosol | 3.1.1.- | SPJ1_RS07055 | -
GALCTD: galactarate dehydratase | D-Galactarate -> 5-Dehydro-4-deoxy-D-glucarate + Water | cytosol | 4.2.1.42 | WP_003107140.1 or SPJ1_RS05080 or WP_003108320.1 | -
LGCN14LACH: L-Gulono-1,4-lactone lactonohydrolase | L-gulono-1,4-lactone + Water <-> L-gulonate + proton | cytosol | - | WP_003105422.1 | -